Pathway: Butanoate metabolism - Blattabacterium sp. (Blattella germanica) Bge
KEGG pathway bbl00650
Organism: Blattabacterium sp. (Blattella germanica) Bge (Prokaryotes > Bacteria > Bacteroidota > Blattabacterium)
Derived from the reference map by orthology, which does not show that the pathway is active here.
Class: Metabolism > Carbohydrate metabolism

## Reactions
* Succinate semialdehyde => Succinate. Succinate semialdehyde + NAD+ + H2O <=> Succinate + NADH + H+ (R00713, EC 1.2.1.16). Catalysed by succinate-semialdehyde dehydrogenase / glutarate-semialdehyde dehydrogenase: BLBBGE_116.
* Succinate semialdehyde => Succinate. Succinate semialdehyde + NADP+ + H2O <=> Succinate + NADPH + H+ (R00714, EC 1.2.1.16, 1.2.1.79). Catalysed by succinate-semialdehyde dehydrogenase / glutarate-semialdehyde dehydrogenase: BLBBGE_116.
* Succinate <=> Fumarate. Quinone + Succinate <=> Hydroquinone + Fumarate (R02164, EC 1.3.5.1). Catalysed by succinate dehydrogenase flavoprotein subunit: sdhA (BLBBGE_152); succinate dehydrogenase iron-sulfur subunit: sdhB (BLBBGE_153); succinate dehydrogenase cytochrome b subunit: sdhC (BLBBGE_151).
* Pyruvate => (S)-2-Acetolactate. (S)-2-Acetolactate + CO2 <=> 2 Pyruvate (R00226, EC 2.2.1.6). Catalysed by acetolactate synthase I/II/III large subunit: BLBBGE_556.
